Urea cycle in Eggerthella lenta
Subsystem of Eggerthella_lenta_DSM11863 (turnbaughlab/2022_Elenta_metabolicReconstructions), a genome-scale metabolic model of Eggerthella lenta. It holds 7 reactions and 16 genes.

- Acetyl-CoA + L-glutamate => N-acetyl-L-glutamate(2-) + CoA + H+ in the cytosol. N-acetylglutamate synthase (EC 2.3.1.1), encoded by Eggerthella_lenta_DSM11863.CDS.1901 or Eggerthella_lenta_DSM11863.CDS.3111_CDS or Eggerthella_lenta_DSM11863.CDS.1901_CDS or Eggerthella_lenta_DSM11863.CDS.3111.
- 2-acetamido-5-oxopentanoate + NADP+ + phosphate <=> N-acetyl-L-gamma-glutamyl phosphate(3-) + H+ + NADPH in the cytosol. N-acetyl-g-glutamyl-phosphate reductase (EC 1.2.1.38), encoded by Eggerthella_lenta_DSM11863.CDS.3112 or Eggerthella_lenta_DSM11863.CDS.3112_CDS.
- L-Glutamate 5-semialdehyde => 1-Pyrroline-5-carboxylate + H2O + H+ in the cytosol. L-Glutamate 5-Semialdehyde Dehydratase (Spontaneous), no gene assigned.
- L-arginine + Glycine <=> guanidinoacetic acid + Ornithine in the cytosol. Glycine Amidinotransferase, Cytosolic (EC 2.1.4.1), encoded by Eggerthella_lenta_DSM11863.CDS.2651_CDS or Eggerthella_lenta_DSM11863.CDS.2651.
- Carbamoyl phosphate + Ornithine <=> L-citrulline + H+ + phosphate in the cytosol. ornithine carbamoyltransferase (EC 2.1.3.3), encoded by Eggerthella_lenta_DSM11863.CDS.1590_CDS or Eggerthella_lenta_DSM11863.CDS.1590 or Eggerthella_lenta_DSM11863.CDS.1419_CDS or Eggerthella_lenta_DSM11863.CDS.1419.
- H+ + Ornithine => CO2 + Putrescine in the cytosol. Ornithine Decarboxylase (EC 4.1.1.17), encoded by Eggerthella_lenta_DSM11863.CDS.1236_CDS or Eggerthella_lenta_DSM11863.CDS.1236 or Eggerthella_lenta_DSM11863.CDS.134_CDS or Eggerthella_lenta_DSM11863.CDS.134.
- N(2)-acetyl-L-ornithine + H2O <=> acetate + Ornithine in the cytosol. ACODAr, no gene assigned.

Genes: Eggerthella_lenta_DSM11863.CDS.1901, Eggerthella_lenta_DSM11863.CDS.3111_CDS, Eggerthella_lenta_DSM11863.CDS.1901_CDS, Eggerthella_lenta_DSM11863.CDS.3111, Eggerthella_lenta_DSM11863.CDS.3112, Eggerthella_lenta_DSM11863.CDS.3112_CDS, Eggerthella_lenta_DSM11863.CDS.2651_CDS, Eggerthella_lenta_DSM11863.CDS.2651, Eggerthella_lenta_DSM11863.CDS.1590_CDS, Eggerthella_lenta_DSM11863.CDS.1590, Eggerthella_lenta_DSM11863.CDS.1419_CDS, Eggerthella_lenta_DSM11863.CDS.1419, Eggerthella_lenta_DSM11863.CDS.1236_CDS, Eggerthella_lenta_DSM11863.CDS.1236, Eggerthella_lenta_DSM11863.CDS.134_CDS, Eggerthella_lenta_DSM11863.CDS.134